A KEGG organism pathway
Organism: Rhodococcus erythropolis BG43 (Prokaryotes > Bacteria > Actinomycetota > Rhodococcus)
Projected from a reference pathway through KEGG orthologs, so not all of it need apply to this organism.
Only part of this genome's gene assignments is listed here.

[Reactions]
- N-Monomethyl-2-aminoethylphosphonate => Phosphonoacetaldehyde. N-Monomethyl-2-aminoethylphosphonate + Oxygen + H2O <=> Phosphonoacetaldehyde + Methylamine + Hydrogen peroxide (R13384, EC 1.5.3.27). Catalysed by 2-(methylaminoethyl)phosphonate oxidase: XU06_11945.
- 2-Aminoethylphosphonate => Phosphonoacetaldehyde. 2-Aminoethylphosphonate + Oxygen + H2O <=> Phosphonoacetaldehyde + Ammonia + Hydrogen peroxide (R13389, EC 1.5.3.27). Catalysed by 2-(methylaminoethyl)phosphonate oxidase: XU06_11945.

The pathway described above: Phosphonate and phosphinate metabolism - Rhodococcus erythropolis BG43
KEGG pathway reb00440
Class: Metabolism > Metabolism of other amino acids
